One subsystem of iCY1106 (Fxe/biomodels), a genome-scale metabolic model of an organism or community that the file does not name: 97 reactions and 53 genes.

reaction | equation | compartment | EC | gene rule | PMID
Amino acid permease (Dicarboxylic amino acid permease) | l-aspartate [mitochondrion] ⇌ l-aspartate [cytoplasm] | several | - | MA-156-2 | -
Amino acid transporter arg-13 | l-ornithine [mitochondrion] ⇌ l-ornithine [cytoplasm] | several | - | MA-213-323 | -
Dicarboxylate:Pi antiporter | oxaloacetate [cytoplasm] + orthophosphate [mitochondrion] → orthophosphate [cytoplasm] + oxaloacetate [mitochondrion] | several | - | (MA-268-124) or (MA-320-206) | -
L-glutamine transporter | l-glutamine [cytoplasm] ⇌ l-glutamine [mitochondrion] | several | - | - | -
(r)-2-oxoisovalerate transporter | (r)-2-oxoisovalerate [cytoplasm] ⇌ (r)-2-oxoisovalerate [mitochondrion] | several | - | - | -
L-isoleucine transporter | l-isoleucine [cytoplasm] ⇌ l-isoleucine [mitochondrion] | several | - | MA-120-15 | -
Pyruvate transporter | pyruvate [cytoplasm] ⇌ pyruvate [mitochondrion] | several | - | - | -
L-lysine transporter | l-lysine [mitochondrion] ⇌ l-lysine [cytoplasm] | several | - | (MA-213-498) or (MA-055-282) | -
L-proline transporter | l-proline [cytoplasm] ⇌ l-proline [mitochondrion] | several | - | (MA-203-21) or (MA-090-2) | -
L-threonine transporter | l-threonine [cytoplasm] ⇌ l-threonine [mitochondrion] | several | - | - | -
L-tryptophan transporter | l-tryptophan [cytoplasm] ⇌ l-tryptophan [mitochondrion] | several | - | - | -
L-valine transporter | l-valine [cytoplasm] ⇌ l-valine [mitochondrion] | several | - | - | -
L-methionine transporter | L-methionine [cytoplasm] ⇌ L-methionine [mitochondrion] | several | - | - | -
L-serine transporter | l-serine [cytoplasm] ⇌ l-serine [mitochondrion] | several | - | - | -
L-cysteine transporter | l-cysteine [cytoplasm] ⇌ l-cysteine [mitochondrion] | several | - | (MA-323-53) or (MA-320-44) | -
L-alanine transporter | L-alanine [cytoplasm] ⇌ L-alanine [mitochondrion] | several | - | - | -
L-leucine transporter | l-leucine [cytoplasm] ⇌ l-leucine [mitochondrion] | several | - | - | -
L-tyrosine transporter | l-tyrosine [cytoplasm] ⇌ l-tyrosine [mitochondrion] | several | - | (MA-162-321) or (MA-189-423) | -
L-glycine transporter | glycine [cytoplasm] ⇌ glycine [mitochondrion] | several | - | - | -
glycogen transporter | Glycogen [cytoplasm] ⇌ Glycogen [extracellular] | several | - | - | -
L-citrulline transporter | l-citrulline [cytoplasm] ⇌ l-citrulline [mitochondrion] | several | - | - | -
The NAD+ transporter | nad+ [cytoplasm] ⇌ nad+ [mitochondrion] | several | - | (MA-297-371) or (MA-323-45) | -
The NADP transporter | NADP+ [cytoplasm] ⇌ NADP+ [mitochondrion] | several | - | MA-297-371 | -
GABA-specific permease | 4-aminobutanoate [cytoplasm] ⇌ 4-aminobutanoate [mitochondrion] | several | - | - | -
(S)-lactate transporter | (s)-lactate [cytoplasm] ⇌ (s)-lactate [mitochondrion] | several | - | - | -
Mitochondrial GTP/GDP exchanger | GDP C10H12N5O11P2 [mitochondrion] + GTP C10H12N5O14P3 [cytoplasm] → GTP C10H12N5O14P3 [mitochondrion] + GDP C10H12N5O11P2 [cytoplasm] | several | - | (MA-101-622) or (MA-139-95) | -
Ethanol transporter | ethanol [cytoplasm] ⇌ ethanol [mitochondrion] | several | - | - | -
Mitochondrial carnitine/acylcarnitine carrier protein | carnitine [cytoplasm] ⇌ carnitine [mitochondrion] | several | - | MA-101-208 | -
Hydrochloric acid transporter | 2-hydroxybutane-1,2,4-tricarboxylate [cytoplasm] ⇌ 2-hydroxybutane-1,2,4-tricarboxylate [mitochondrion] | several | - | - | -
K+/H+?antiporters | H+ [cytoplasm] + potassium [mitochondrion] ⇌ H+ [mitochondrion] + potassium [cytoplasm] | several | - | (MA-055-183) or (MA-270-11) | -
Succinate/fumarate mitochondrial antiporter | fumarate [mitochondrion] + succinate [cytoplasm] ⇌ succinate [mitochondrion] + fumarate [cytoplasm] | several | - | (MA-073-464) or (MA-210-112) | -
malate/succinate mitochondrial shuttle | (s)-malate [mitochondrion] + succinate [cytoplasm] ⇌ succinate [mitochondrion] + (s)-malate [cytoplasm] | several | - | (MA-153-359) or (MA-189-467) | -
Dicarboxylate carrier | orthophosphate [mitochondrion] + (s)-malate [cytoplasm] ⇌ orthophosphate [cytoplasm] + (s)-malate [mitochondrion] | several | - | MA-153-359 | -
Citrate transport | citrate [cytoplasm] + (s)-malate [cytoplasm] ⇌ citrate [mitochondrion] + (s)-malate [mitochondrion] | several | - | MA-153-359 | -
Citrate transport protein | citrate [mitochondrion] + isocitrate [cytoplasm] ⇌ citrate [cytoplasm] + isocitrate [mitochondrion] | several | - | (MA-182-165) or (MA-184-219) | -
acal transporter | acetaldehyde [cytoplasm] ⇌ acetaldehyde [mitochondrion] | several | - | - | -
L-2-amino-3-oxobutanoate transporter | 2-amino-3-oxobutanoate [cytoplasm] ⇌ 2-amino-3-oxobutanoate [mitochondrion] | several | - | - | -
Dicarboxylate carrier | orthophosphate [mitochondrion] + succinate [cytoplasm] → orthophosphate [cytoplasm] + succinate [mitochondrion] | several | - | MA-153-359 | -
Urea active transporter | Urea [cytoplasm] ⇌ Urea [mitochondrion] | several | - | (MA-182-21) or (MA-101-1) or (MA-120-176) | -
zymst transporter | zymosterol [mitochondrion] ⇌ zymosterol [cytoplasm] | several | - | (MA-090-42) or (MA-173-8) | -
alpha-d-glutamyl phosphate transporter | alpha-d-glutamyl phosphate [mitochondrion] ⇌ alpha-d-glutamyl phosphate [cytoplasm] | several | - | - | -
CO2 transporter | CO2 [cytoplasm] ⇌ CO2 [mitochondrion] | several | - | - | -
n2-acetyl-l-ornithine transporter | n2-acetyl-l-ornithine [mitochondrion] ⇌ n2-acetyl-l-ornithine [cytoplasm] | several | - | - | -
carbamoyl phosphate transporter | carbamoyl phosphate [cytoplasm] ⇌ carbamoyl phosphate [mitochondrion] | several | - | - | -
HCO3 transporter | hydrogencarbonate [mitochondrion] ⇌ hydrogencarbonate [cytoplasm] | several | - | - | -
sulfite transporter | sulfite [cytoplasm] ⇌ sulfite [mitochondrion] | several | - | (MA-268-124) or (MA-320-206) | -
acetate transporter | acetate [cytoplasm] ⇌ acetate [mitochondrion] | several | - | MA-153-52 | -
ammonia transporter | ammonia [cytoplasm] ⇌ ammonia [mitochondrion] | several | - | - | -
isopentenyl diphosphate transporter | isopentenyl diphosphate [cytoplasm] ⇌ isopentenyl diphosphate [mitochondrion] | several | - | - | -
1,2-dihydroxy-5-(methylthio)pent-1-en-3-one transporter | dimethylallyl diphosphate [mitochondrion] ⇌ dimethylallyl diphosphate [cytoplasm] | several | - | - | -
N-formylkynurenine transporter | N-formylkynurenine [extracellular] ⇌ N-formylkynurenine [cytoplasm] | several | - | - | -
c40coa transporter | butanoyl-coa [cytoplasm] ⇌ butanoyl-coa [mitochondrion] | several | - | (MA-072-8) or (MA-120-408) or (MA-323-33) or (MA-173-209) | -
c60coa transporter | hexanoyl-coa [cytoplasm] ⇌ hexanoyl-coa [mitochondrion] | several | - | (MA-072-8) or (MA-120-408) or (MA-323-33) or (MA-173-209) | -
c80coa transporter | octanoyl-coa [cytoplasm] ⇌ octanoyl-coa [mitochondrion] | several | - | (MA-072-8) or (MA-120-408) or (MA-323-33) or (MA-173-209) | -
c100coa transporter | decanoyl-coa [cytoplasm] ⇌ decanoyl-coa [mitochondrion] | several | - | (MA-072-8) or (MA-120-408) or (MA-323-33) or (MA-173-209) | -
ctp transporter | CTP C9H12N3O14P3 [cytoplasm] ⇌ CTP C9H12N3O14P3 [mitochondrion] | several | - | MA-055-300 | -
sam transporter | s-adenosyl-l-methionine [cytoplasm] ⇌ s-adenosyl-l-methionine [mitochondrion] | several | - | MA-101-349 | -
adenine transporter | adenine [cytoplasm] ⇌ adenine [mitochondrion] | several | - | MA-334-385 | -
pi transporter | H+ [cytoplasm] + orthophosphate [cytoplasm] → H+ [mitochondrion] + orthophosphate [mitochondrion] | several | - | (MA-182-24) or (MA-101-410) or (MA-139-199) | -
Multidrug resistance-associated protein 5 | adenosine 5'-monophosphate [cytoplasm] ⇌ adenosine 5'-monophosphate [mitochondrion] | several | - | MA-055-75 | -
Multidrug resistance-associated protein 5 | guanosine 5'-phosphate [cytoplasm] ⇌ guanosine 5'-phosphate [mitochondrion] | several | - | MA-055-75 | -
Multidrug resistance-associated protein 5 | guanosine 5'-phosphate [cytoplasm] ⇌ guanosine 5'-phosphate [extracellular] | several | - | MA-055-75 | -
Multidrug resistance-associated protein 5 | glutathione [cytoplasm] ⇌ glutathione [mitochondrion] | several | - | MA-055-75 | -
orotate transporter | orotate [mitochondrion] ⇌ orotate [cytoplasm] | several | - | - | -
sphingosine 1-phosphate transporter | sphingosine 1-phosphate [cytoplasm] ⇌ sphingosine 1-phosphate [mitochondrion] | several | - | - | -
sphinganine 1-phosphate transporter | sphinganine 1-phosphate [cytoplasm] ⇌ sphinganine 1-phosphate [mitochondrion] | several | - | - | -
(r)-pantoate transporter | (r)-pantoate [mitochondrion] ⇌ (r)-pantoate [cytoplasm] | several | - | - | -
s-adenosyl-4-methylthio-2-oxobutanoate transporter | s-adenosyl-4-methylthio-2-oxobutanoate [mitochondrion] ⇌ s-adenosyl-4-methylthio-2-oxobutanoate [cytoplasm] | several | - | - | -
3-Hexaprenyl-4-hydroxybenzoate transporter | 3-Hexaprenyl-4-hydroxybenzoate [cytoplasm] ⇌ 3-Hexaprenyl-4-hydroxybenzoate [mitochondrion] | several | - | - | -
s-adenosyl-l-homocysteine transporter | s-adenosyl-l-homocysteine [mitochondrion] ⇌ s-adenosyl-l-homocysteine [cytoplasm] | several | - | - | -
5-Deoxyadenosine transporter | 5'-Deoxyadenosine [mitochondrion] ⇌ 5'-Deoxyadenosine [cytoplasm] | several | - | - | -
sulfur transporter | sulfur [cytoplasm] ⇌ sulfur [mitochondrion] | several | - | - | -
o-acetyl-l-serine transporter | o-acetyl-l-serine [cytoplasm] ⇌ o-acetyl-l-serine [mitochondrion] | several | - | - | -
FAD/FMN antiport | FAD [cytoplasm] + riboflavin-5-phosphate [mitochondrion] → FAD [mitochondrion] + riboflavin-5-phosphate [cytoplasm] | several | - | MA-073-619 | -
riboflavin transporter | vitamin b2;riboflavin [cytoplasm] ⇌ vitamin b2;riboflavin [mitochondrion] | several | - | MA-067-317 | -
protein-dihydrolipoyllysine | protein-dihydrolipoyllysine [mitochondrion] ⇌ protein-dihydrolipoyllysine [cytoplasm] | several | - | - | -
L-Fucose 1-phosphate transporter | L-Fucose 1-phosphate [mitochondrion] ⇌ L-Fucose 1-phosphate [cytoplasm] | several | - | - | -
GDP-L-fucose transporter | GDP-L-fucose [mitochondrion] ⇌ GDP-L-fucose [cytoplasm] | several | - | - | -
hydroxymethylbilane transporter | hydroxymethylbilane [mitochondrion] ⇌ hydroxymethylbilane [cytoplasm] | several | - | - | -
s-aminomethyldihydrolipoylprotein transporter | s-aminomethyldihydrolipoylprotein [mitochondrion] ⇌ s-aminomethyldihydrolipoylprotein [cytoplasm] | several | - | - | -
5-hydroxyisourate transporter | 5-hydroxyisourate [mitochondrion] ⇌ 5-hydroxyisourate [cytoplasm] | several | - | - | -
5-hydroxy-2-oxo-4-ureido-2,5-dihydro-1H imidazole-5-carboxylate transporter | 5-hydroxy-2-oxo-4-ureido-2,5-dihydro-1H imidazole-5-carboxylate [mitochondrion] ⇌ 5-hydroxy-2-oxo-4-ureido-2,5-dihydro-1H imidazole-5-carboxylate [cytoplasm] | several | - | - | -
coa transporter | CoA [cytoplasm] ⇌ CoA [mitochondrion] | several | - | MA-067-332 | -
metthf transporter | 5,10-methylenetetrahydrofolate [cytoplasm] ⇌ 5,10-methylenetetrahydrofolate [mitochondrion] | several | - | - | -
2-oxobutanoate transporter | 2-oxobutanoate [cytoplasm] ⇌ 2-oxobutanoate [mitochondrion] | several | - | - | -
5-aminolevulinate transporter | 5-aminolevulinate [mitochondrion] ⇌ 5-aminolevulinate [cytoplasm] | several | - | - | -
coproporphyrinogen iii transporter | coproporphyrinogen iii [cytoplasm] ⇌ coproporphyrinogen iii [mitochondrion] | several | - | - | -
heme b transporter | heme b [cytoplasm] ⇌ heme b [mitochondrion] | several | - | MA-153-62 | -
l-cystathionine transporter | l-cystathionine [cytoplasm] ⇌ l-cystathionine [mitochondrion] | several | - | - | -
3-isovaleryl-coa transporter | 3-isovaleryl-coa [mitochondrion] ⇌ 3-isovaleryl-coa [cytoplasm] | several | - | - | -
l-2-aminoadipate 6-semialdehyde transporter | l-2-aminoadipate 6-semialdehyde [cytoplasm] ⇌ l-2-aminoadipate 6-semialdehyde [mitochondrion] | several | - | - | -
(s)-3-nethyl-2-oxopentanoate transporter | (s)-3-nethyl-2-oxopentanoate [cytoplasm] ⇌ (s)-3-nethyl-2-oxopentanoate [mitochondrion] | several | - | - | -
glutamate uniporter | l-glutamate [mitochondrion] ⇌ l-glutamate [cytoplasm] | several | - | (MA-213-421) or (MA-334-7) or (MA-334-288) | -
glutamate and asparate transporter | l-glutamate [cytoplasm] + l-aspartate [mitochondrion] → l-glutamate [mitochondrion] + l-aspartate [cytoplasm] | several | - | (MA-213-421) or (MA-334-7) or (MA-334-288) | -
2-oxoglutarate transporter | 2-oxoglutarate [cytoplasm] ⇌ 2-oxoglutarate [mitochondrion] | several | - | (MA-120-595) or (MA-323-110) or (MA-120-22) | -
Mitochondrial 2-oxodicarboxylate carrier | 2-oxoglutarate [mitochondrion] → 2-oxoglutarate [cytoplasm] | several | - | (MA-120-595) or (MA-323-110) | -
Boundary reactions, cytoplasm, both ways: porphobilinogen.

Genes: MA-156-2, MA-213-323, MA-268-124, MA-320-206, MA-120-15, MA-213-498, MA-055-282, MA-213-421, MA-334-7, MA-334-288, MA-203-21, MA-090-2, MA-323-53, MA-320-44, MA-162-321, MA-189-423, MA-297-371, MA-323-45, MA-101-622, MA-139-95, MA-120-595, MA-323-110, MA-120-22, MA-101-208, MA-055-183, MA-270-11, MA-073-464, MA-210-112, MA-153-359, MA-189-467, MA-182-21, MA-101-1, MA-120-176, MA-182-165, MA-184-219, MA-090-42, MA-173-8, MA-153-52, MA-072-8, MA-120-408, MA-323-33, MA-173-209, MA-055-300, MA-101-349, MA-334-385, MA-182-24, MA-101-410, MA-139-199, MA-055-75, MA-073-619, MA-067-317, MA-067-332, MA-153-62

Subsystem: Mitochondrial membrane transport